A KEGG organism pathway
Organism: Psychrobacter sp. G (Prokaryotes > Bacteria > other Gammaproteobacteria > Psychrobacter)
Projected from a reference pathway through KEGG orthologs, so not all of it need apply to this organism.

Reaction sequence 1 (genes listed for only part of it):
(1) UDP-N-acetyl-alpha-D-glucosamine => UDP-3-O-(3-hydroxytetradecanoyl)-N-acetylglucosamine. (3R)-3-Hydroxytetradecanoyl-[acyl-carrier protein] + UDP-N-acetyl-alpha-D-glucosamine <=> Acyl-carrier protein + UDP-3-O-(3-hydroxytetradecanoyl)-N-acetylglucosamine (R04567, EC 2.3.1.129). Catalysed by UDP-N-acetylglucosamine acyltransferase: PSYCG_08800.
(2) UDP-3-O-(3-hydroxytetradecanoyl)-N-acetylglucosamine => UDP-3-O-(3-hydroxytetradecanoyl)-D-glucosamine. UDP-3-O-(3-hydroxytetradecanoyl)-N-acetylglucosamine + H2O <=> UDP-3-O-(3-hydroxytetradecanoyl)-D-glucosamine + Acetate (R04587, EC 3.5.1.108). Catalysed by UDP-3-O-[3-hydroxymyristoyl] N-acetylglucosamine deacetylase: lpxC (PSYCG_10985).
(3) UDP-3-O-(3-hydroxytetradecanoyl)-D-glucosamine => UDP-2,3-bis(3-hydroxytetradecanoyl)glucosamine. UDP-3-O-(3-hydroxytetradecanoyl)-D-glucosamine + (3R)-3-Hydroxytetradecanoyl-[acyl-carrier protein] <=> UDP-2,3-bis(3-hydroxytetradecanoyl)glucosamine + Acyl-carrier protein (R04550, EC 2.3.1.191). Catalysed by UDP-3-O-[3-hydroxymyristoyl] glucosamine N-acyltransferase: PSYCG_08810.
(4) UDP-2,3-bis(3-hydroxytetradecanoyl)glucosamine => Lipid X. UDP-2,3-bis(3-hydroxytetradecanoyl)glucosamine + H2O <=> UMP + Lipid X (R04549, EC 3.6.1.54). Catalysed by UDP-2,3-diacylglucosamine hydrolase: PSYCG_03615.
(5) UDP-2,3-bis(3-hydroxytetradecanoyl)glucosamine + Lipid X => Lipid A disaccharide. UDP-2,3-bis(3-hydroxytetradecanoyl)glucosamine + Lipid X <=> UDP + Lipid A disaccharide (R04606, EC 2.4.1.182). Catalysed by lipid-A-disaccharide synthase: PSYCG_07890.
(6) Lipid A disaccharide => 2,3,2'3'-Tetrakis(3-hydroxytetradecanoyl)-D-glucosaminyl-1,6-beta-D-glucosamine 1,4'-bisphosphate. ATP + Lipid A disaccharide <=> ADP + 2,3,2'3'-Tetrakis(3-hydroxytetradecanoyl)-D-glucosaminyl-1,6-beta-D-glucosamine 1,4'-bisphosphate (R04657, EC 2.7.1.130). Catalysed by tetraacyldisaccharide 4'-kinase: PSYCG_05560.
(7) 2,3,2'3'-Tetrakis(3-hydroxytetradecanoyl)-D-glucosaminyl-1,6-beta-D-glucosamine 1,4'-bisphosphate => 3-Deoxy-D-manno-octulosonyl-lipid IV(A). 2,3,2'3'-Tetrakis(3-hydroxytetradecanoyl)-D-glucosaminyl-1,6-beta-D-glucosamine 1,4'-bisphosphate + CMP-3-deoxy-D-manno-octulosonate <=> 3-Deoxy-D-manno-octulosonyl-lipid IV(A) + CMP (R04658, EC 2.4.99.12). Catalysed by 3-deoxy-D-manno-octulosonic-acid transferase: PSYCG_08930.
(8) 3-Deoxy-D-manno-octulosonyl-lipid IV(A) => KDO2-lipid IVA. 3-Deoxy-D-manno-octulosonyl-lipid IV(A) + CMP-3-deoxy-D-manno-octulosonate <=> KDO2-lipid IVA + CMP (R05074, EC 2.4.99.13). Catalysed by 3-deoxy-D-manno-octulosonic-acid transferase: PSYCG_08930.
(9) KDO2-lipid IVA => Lauroyl-KDO2-lipid IV(A). Dodecanoyl-[acyl-carrier protein] + KDO2-lipid IVA <=> Lauroyl-KDO2-lipid IV(A) + Acyl-carrier protein (R05146, EC 2.3.1.241). Catalysed by Kdo2-lipid IVA lauroyltransferase/acyltransferase: PSYCG_06200, PSYCG_09045.
(10) Lauroyl-KDO2-lipid IV(A) => KDO2-lipid A. Reaction R05075. No gene is listed for this step.

Further reactions:
- 1-Dephospho-KDO2-lipid A => 1-PEtN-KDO2-lipid A. Phosphatidylethanolamine + 1-Dephospho-KDO2-lipid A <=> Diacylglycerol + 1-PEtN-KDO2-lipid A (R12202, EC 2.7.8.43). Catalysed by lipid A ethanolaminephosphotransferase: PSYCG_06525.
- KDO2-lipid A => KDO2-lipid A 1-(2-aminoethyl diphosphate). Phosphatidylethanolamine + KDO2-lipid A <=> Diacylglycerol + KDO2-lipid A 1-(2-aminoethyl diphosphate) (R11555, EC 2.7.8.43). Catalysed by lipid A ethanolaminephosphotransferase: PSYCG_06525.
- KDO2-lipid A 1-(2-aminoethyl diphosphate) => KDO2-lipid A 1,4'-bis(2-aminoethyl diphosphate). Phosphatidylethanolamine + KDO2-lipid A 1-(2-aminoethyl diphosphate) <=> Diacylglycerol + KDO2-lipid A 1,4'-bis(2-aminoethyl diphosphate) (R11557, EC 2.7.8.43). Catalysed by lipid A ethanolaminephosphotransferase: PSYCG_06525.
- Octadecanoyl-[acyl-carrier protein] + H. pylori KDO2-lipid IVA <=> Stearoyl-KDO2-lipid IVA + Acyl-carrier protein (R12193, EC 2.3.1.-). Catalysed by Kdo2-lipid IVA lauroyltransferase/acyltransferase: PSYCG_06200, PSYCG_09045.
- 3-Deoxy-D-manno-octulosonyl-lipid IV(A) + CMP-3-deoxy-D-manno-octulosonate <=> Di[3-deoxy-D-manno-octulosonyl]-lipid IV(A) + CMP (R06285, EC 2.4.99.13). Catalysed by 3-deoxy-D-manno-octulosonic-acid transferase: PSYCG_08930.

This pathway is Lipopolysaccharide biosynthesis - Psychrobacter sp. G.
KEGG pathway pso00540
Class: Metabolism > Glycan biosynthesis and metabolism

Lipopolysaccharide (LPS) is the major component of the outer membrane of Gram-negative bacteria consisting of three domains: a hydrophobic anchor called lipid A, a non-repeating core oligosaccharide (OS) and a repetitive glycan polymer called O-antigen or O-polysaccharide (O-PS). The enzymes for the biosynthesis of lipid A are well conserved among Gram-negative bacterial species. The core OS connecting lipid A with O-antigen is divided into inner and outer parts. Five core types, K-12 and R1-R4, are identified in Escherichia coli, with the common inner part composed of Kdo (ketodeoxyoctulosonic acid) and Hep (heptose) residues and the outer part made of various sugar residues. O-antigen is the most variable part used for serotyping of pathogenic Escherichia coli, where about 170 types are known. All three domains are involved in toxicity, pathogenicity, antimicrobial resistance and other activities.
